One subsystem of Generated by homology with MetaCyc database (JunGeng/Microbiota-D3), a genome-scale metabolic model of Coprobacillus cateniformis: 4 reactions and 5 genes.

- GTP + 3 H2O => 2,5-diamino-6-(5-phospho-D-ribosylamino)pyrimidin-4(3H)-one + formate + diphosphate + 2 H+ in the system. GTP cyclohydrolase II (EC 3.5.4.25), encoded by HMPREF0273_RS0106725 [WP_008394621.1].
- 2,5-diamino-6-(5-phospho-D-ribosylamino)pyrimidin-4(3H)-one + H+ + H2O => ammonium + 5-amino-6-(5-phospho-D-ribosylamino)uracil in the system. diaminohydroxyphosphoribosylaminopyrimidine deaminase (EC 3.5.4.26), encoded by ribD [WP_008690020.1].
- 5-amino-6-(5-phospho-D-ribosylamino)uracil + NADPH + H+ => 5-amino-6-(5-phospho-D-ribitylamino)uracil + NADP+ in the system. 5-amino-6-(5-phosphoribosylamino)uracil reductase (EC 1.1.1.193), encoded by ribD [WP_008690020.1].
- 5-amino-6-(5-phospho-D-ribitylamino)uracil + H2O => 5-amino-6-(D-ribitylamino)uracil + phosphate in the system. 5-amino-6-(5-phospho-D-ribitylamino)uracil phosphatase (EC 3.1.3.104), encoded by HMPREF0273_RS0117625 [WP_008788715.1] or HMPREF0273_RS0108795 [WP_008790853.1] or HMPREF0273_RS0108790 [WP_008790854.1].

Subsystem: toxoflavin biosynthesis